Xylene degradation - Bacillus subtilis subsp. subtilis BSP1
KEGG pathway bsl00622
Organism: Bacillus subtilis subsp. subtilis BSP1 (Prokaryotes > Bacteria > Bacilli > Bacillus)
The steps and any description are KEGG's general ones. This genome's genes are matched to them by orthology.
Class: Metabolism > Xenobiotics biodegradation and metabolism

## Reactions
  4-Methylcatechol => 2-Hydroxy-5-methyl-cis,cis-muconic semialdehyde. 4-Methylcatechol + Oxygen <=> 2-Hydroxy-5-methyl-cis,cis-muconic semialdehyde (R05295, EC 1.13.11.2). Catalysed by catechol 2,3-dioxygenase: A7A1_0594.
  2-Hydroxy-5-methyl-cis,cis-muconate <=> 2-Oxo-5-methyl-cis-muconate (R05389, EC 5.3.2.6). Catalysed by 4-oxalocrotonate tautomerase: A7A1_0173.
  2,3-Dihydroxytoluene => 2-Hydroxy-6-keto-2,4-heptadienoate. 2,3-Dihydroxytoluene + Oxygen <=> 2-Hydroxy-6-keto-2,4-heptadienoate (R04089, EC 1.13.11.2). Catalysed by catechol 2,3-dioxygenase: A7A1_0594.
